Path2Models BMID000000141927: Glycerolipid metabolism
Organism: Leuconostoc mesenteroides subsp. mesenteroides J18
6 reactions and 6 genes.
The model assigns no subsystems; reactions are grouped by the KEGG pathway of their KEGG reaction, so a group may be only a fragment of its pathway. Arrows are two-way because the pipeline did not curate directions.

reaction | equation | compartment | EC | gene rule | PMID
UDPglucose:1,2-diacylglycerol 3-D-glucosyltransferase | H(+) + UDP + 3-D-Glucosyl-1,2-diacylglycerol <=> UDP-D-glucose(2-) + 1,2-diacyl-sn-glycerol | intracellular | 2.4.1.157 | MI1_01670 | -
ATP:1,2-diacylglycerol 3-phosphotransferase | H(+) + a 1,2-diacylglycerol-3-phosphate + ADP <=> ATP + 1,2-diacyl-sn-glycerol | intracellular | 2.7.1.107 | MI1_03580 | -
1,2-diacyl-sn-glycerol 3-phosphate phosphohydrolase | 1,2-diacyl-sn-glycerol + phosphate <=> a 1,2-diacylglycerol-3-phosphate + H2O | intracellular | 3.1.3.4, 3.1.3.81 | MI1_03580 | -
acyl-CoA:1-acyl-sn-glycerol-3-phosphate 2-O-acyltransferase | a 1,2-diacylglycerol-3-phosphate + CoA <=> 1-acyl-sn-glycerol 3-phosphate + acyl-CoA | intracellular | 2.3.1.51 | MI1_05330 | -
acyl-CoA:sn-glycerol-3-phosphate 1-O-acyltransferase | CoA + 1-acyl-sn-glycerol 3-phosphate <=> acyl-CoA + sn-glycerol 3-phosphate(2-) | intracellular | 2.3.1.15 | MI1_02395 or MI1_05985 | -
Digalactosyl-diacylglycerol galactohydrolase | 3-[alpha-D-galactosyl-(1->6)-beta-D-galactosyl]-1,2-diacyl-sn-glycerol + H2O <=> D-galactopyranose + 1,2-diacyl-3-beta-D-galactosyl-sn-glycerol | intracellular | 3.2.1.22 | MI1_04095 | -